Transport in Saccharomyces cerevisiae S288C (part 27 of 30)
Subsystem of wProt1_new (hongzhonglu/digital_cell_course), a genome-scale metabolic model of Saccharomyces cerevisiae S288C. It holds 4660 reactions and 561 genes.
The model file names no subsystems; reactions are grouped by the subsystem or pathway that their identifiers have in BiGG, VMH, KEGG or MetaCyc, so a group may be only a fragment of its pathway.

3894. PI 3,5-P2 phosphatase (1-16:1, 2-16:1), cell envelope (No1) (r_3177No1)
   2.52525e-05 prot_P50942 [cytosol] + pmet_r_3177 [ce] -> phosphate [ce] + 1-phosphatidyl-1D-myo-inositol 3-phosphate (1-16:1, 2-16:1) [ce]
   Genes: INP52

3895. PI 3,5-P2 phosphatase (1-16:1, 2-16:1), cell envelope (No2) (r_3177No2)
   2.52525e-05 prot_Q12271 [cytosol] + pmet_r_3177 [ce] -> phosphate [ce] + 1-phosphatidyl-1D-myo-inositol 3-phosphate (1-16:1, 2-16:1) [ce]
   Genes: INP53

3896. PI 3,5-P2 phosphatase (1-18:0, 2-16:1), cell envelope (No1) (r_3178No1)
   2.52525e-05 prot_P50942 [cytosol] + pmet_r_3178 [ce] -> phosphate [ce] + 1-phosphatidyl-1D-myo-inositol 3-phosphate (1-18:0, 2-16:1) [ce]
   Genes: INP52

3897. PI 3,5-P2 phosphatase (1-18:0, 2-16:1), cell envelope (No2) (r_3178No2)
   2.52525e-05 prot_Q12271 [cytosol] + pmet_r_3178 [ce] -> phosphate [ce] + 1-phosphatidyl-1D-myo-inositol 3-phosphate (1-18:0, 2-16:1) [ce]
   Genes: INP53

3898. PI 3,5-P2 phosphatase (1-18:1, 2-16:1), cell envelope (No1) (r_3179No1)
   2.52525e-05 prot_P50942 [cytosol] + pmet_r_3179 [ce] -> phosphate [ce] + 1-phosphatidyl-1D-myo-inositol 3-phosphate (1-18:1, 2-16:1) [ce]
   Genes: INP52

3899. PI 3,5-P2 phosphatase (1-18:1, 2-16:1), cell envelope (No2) (r_3179No2)
   2.52525e-05 prot_Q12271 [cytosol] + pmet_r_3179 [ce] -> phosphate [ce] + 1-phosphatidyl-1D-myo-inositol 3-phosphate (1-18:1, 2-16:1) [ce]
   Genes: INP53

3900. PI 3,5-P2 phosphatase (1-16:0, 2-18:1), cell envelope (No1) (r_3180No1)
   2.52525e-05 prot_P50942 [cytosol] + pmet_r_3180 [ce] -> phosphate [ce] + 1-phosphatidyl-1D-myo-inositol 3-phosphate (1-16:0, 2-18:1) [ce]
   Genes: INP52

3901. PI 3,5-P2 phosphatase (1-16:0, 2-18:1), cell envelope (No2) (r_3180No2)
   2.52525e-05 prot_Q12271 [cytosol] + pmet_r_3180 [ce] -> phosphate [ce] + 1-phosphatidyl-1D-myo-inositol 3-phosphate (1-16:0, 2-18:1) [ce]
   Genes: INP53

3902. PI 3,5-P2 phosphatase (1-16:1, 2-18:1), cell envelope (No1) (r_3181No1)
   2.52525e-05 prot_P50942 [cytosol] + pmet_r_3181 [ce] -> phosphate [ce] + 1-phosphatidyl-1D-myo-inositol 3-phosphate (1-16:1, 2-18:1) [ce]
   Genes: INP52

3903. PI 3,5-P2 phosphatase (1-16:1, 2-18:1), cell envelope (No2) (r_3181No2)
   2.52525e-05 prot_Q12271 [cytosol] + pmet_r_3181 [ce] -> phosphate [ce] + 1-phosphatidyl-1D-myo-inositol 3-phosphate (1-16:1, 2-18:1) [ce]
   Genes: INP53

3904. PI 3,5-P2 phosphatase (1-18:0, 2-18:1), cell envelope (No1) (r_3182No1)
   2.52525e-05 prot_P50942 [cytosol] + pmet_r_3182 [ce] -> phosphate [ce] + 1-phosphatidyl-1D-myo-inositol 3-phosphate (1-18:0, 2-18:1) [ce]
   Genes: INP52

3905. PI 3,5-P2 phosphatase (1-18:0, 2-18:1), cell envelope (No2) (r_3182No2)
   2.52525e-05 prot_Q12271 [cytosol] + pmet_r_3182 [ce] -> phosphate [ce] + 1-phosphatidyl-1D-myo-inositol 3-phosphate (1-18:0, 2-18:1) [ce]
   Genes: INP53

3906. PI 3,5-P2 phosphatase (1-18:1, 2-18:1), cell envelope (No1) (r_3183No1)
   2.52525e-05 prot_P50942 [cytosol] + pmet_r_3183 [ce] -> phosphate [ce] + 1-phosphatidyl-1D-myo-inositol 3-phosphate (1-18:1, 2-18:1) [ce]
   Genes: INP52

3907. PI 3,5-P2 phosphatase (1-18:1, 2-18:1), cell envelope (No2) (r_3183No2)
   2.52525e-05 prot_Q12271 [cytosol] + pmet_r_3183 [ce] -> phosphate [ce] + 1-phosphatidyl-1D-myo-inositol 3-phosphate (1-18:1, 2-18:1) [ce]
   Genes: INP53

3908. PI 4,5-P2 phosphatase (1-16:0, 2-16:1), cell envelope (No1) (r_3192No1)
   pmet_r_3192 [ce] + 2.52525e-05 prot_P40559 [cytosol] -> 1-phosphatidyl-1D-myo-inositol 4-phosphate (1-16:0, 2-16:1) [ce] + phosphate [ce]
   Genes: INP51

3909. PI 4,5-P2 phosphatase (1-16:0, 2-16:1), cell envelope (No2) (r_3192No2)
   2.52525e-05 prot_P50942 [cytosol] + pmet_r_3192 [ce] -> 1-phosphatidyl-1D-myo-inositol 4-phosphate (1-16:0, 2-16:1) [ce] + phosphate [ce]
   Genes: INP52

3910. PI 4,5-P2 phosphatase (1-16:0, 2-16:1), cell envelope (No3) (r_3192No3)
   2.52525e-05 prot_Q12271 [cytosol] + pmet_r_3192 [ce] -> 1-phosphatidyl-1D-myo-inositol 4-phosphate (1-16:0, 2-16:1) [ce] + phosphate [ce]
   Genes: INP53

3911. PI 4,5-P2 phosphatase (1-16:1, 2-16:1), cell envelope (No1) (r_3193No1)
   2.52525e-05 prot_P40559 [cytosol] + pmet_r_3193 [ce] -> 1-phosphatidyl-1D-myo-inositol 4-phosphate (1-16:1, 2-16:1) [ce] + phosphate [ce]
   Genes: INP51

3912. PI 4,5-P2 phosphatase (1-16:1, 2-16:1), cell envelope (No2) (r_3193No2)
   2.52525e-05 prot_P50942 [cytosol] + pmet_r_3193 [ce] -> 1-phosphatidyl-1D-myo-inositol 4-phosphate (1-16:1, 2-16:1) [ce] + phosphate [ce]
   Genes: INP52

3913. PI 4,5-P2 phosphatase (1-16:1, 2-16:1), cell envelope (No3) (r_3193No3)
   2.52525e-05 prot_Q12271 [cytosol] + pmet_r_3193 [ce] -> 1-phosphatidyl-1D-myo-inositol 4-phosphate (1-16:1, 2-16:1) [ce] + phosphate [ce]
   Genes: INP53

3914. PI 4,5-P2 phosphatase (1-18:0, 2-16:1), cell envelope (No1) (r_3194No1)
   2.52525e-05 prot_P40559 [cytosol] + pmet_r_3194 [ce] -> 1-phosphatidyl-1D-myo-inositol 4-phosphate (1-18:0, 2-16:1) [ce] + phosphate [ce]
   Genes: INP51

3915. PI 4,5-P2 phosphatase (1-18:0, 2-16:1), cell envelope (No2) (r_3194No2)
   2.52525e-05 prot_P50942 [cytosol] + pmet_r_3194 [ce] -> 1-phosphatidyl-1D-myo-inositol 4-phosphate (1-18:0, 2-16:1) [ce] + phosphate [ce]
   Genes: INP52

3916. PI 4,5-P2 phosphatase (1-18:0, 2-16:1), cell envelope (No3) (r_3194No3)
   2.52525e-05 prot_Q12271 [cytosol] + pmet_r_3194 [ce] -> 1-phosphatidyl-1D-myo-inositol 4-phosphate (1-18:0, 2-16:1) [ce] + phosphate [ce]
   Genes: INP53

3917. PI 4,5-P2 phosphatase (1-18:1, 2-16:1), cell envelope (No1) (r_3195No1)
   2.52525e-05 prot_P40559 [cytosol] + pmet_r_3195 [ce] -> 1-phosphatidyl-1D-myo-inositol 4-phosphate (1-18:1, 2-16:1) [ce] + phosphate [ce]
   Genes: INP51

3918. PI 4,5-P2 phosphatase (1-18:1, 2-16:1), cell envelope (No2) (r_3195No2)
   2.52525e-05 prot_P50942 [cytosol] + pmet_r_3195 [ce] -> 1-phosphatidyl-1D-myo-inositol 4-phosphate (1-18:1, 2-16:1) [ce] + phosphate [ce]
   Genes: INP52

3919. PI 4,5-P2 phosphatase (1-18:1, 2-16:1), cell envelope (No3) (r_3195No3)
   2.52525e-05 prot_Q12271 [cytosol] + pmet_r_3195 [ce] -> 1-phosphatidyl-1D-myo-inositol 4-phosphate (1-18:1, 2-16:1) [ce] + phosphate [ce]
   Genes: INP53

3920. PI 4,5-P2 phosphatase (1-16:0, 2-18:1), cell envelope (No1) (r_3196No1)
   2.52525e-05 prot_P40559 [cytosol] + pmet_r_3196 [ce] -> 1-phosphatidyl-1D-myo-inositol 4-phosphate (1-16:0, 2-18:1) [ce] + phosphate [ce]
   Genes: INP51

3921. PI 4,5-P2 phosphatase (1-16:0, 2-18:1), cell envelope (No2) (r_3196No2)
   2.52525e-05 prot_P50942 [cytosol] + pmet_r_3196 [ce] -> 1-phosphatidyl-1D-myo-inositol 4-phosphate (1-16:0, 2-18:1) [ce] + phosphate [ce]
   Genes: INP52

3922. PI 4,5-P2 phosphatase (1-16:0, 2-18:1), cell envelope (No3) (r_3196No3)
   2.52525e-05 prot_Q12271 [cytosol] + pmet_r_3196 [ce] -> 1-phosphatidyl-1D-myo-inositol 4-phosphate (1-16:0, 2-18:1) [ce] + phosphate [ce]
   Genes: INP53

3923. PI 4,5-P2 phosphatase (1-16:1, 2-18:1), cell envelope (No1) (r_3197No1)
   2.52525e-05 prot_P40559 [cytosol] + pmet_r_3197 [ce] -> 1-phosphatidyl-1D-myo-inositol 4-phosphate (1-16:1, 2-18:1) [ce] + phosphate [ce]
   Genes: INP51

3924. PI 4,5-P2 phosphatase (1-16:1, 2-18:1), cell envelope (No2) (r_3197No2)
   2.52525e-05 prot_P50942 [cytosol] + pmet_r_3197 [ce] -> 1-phosphatidyl-1D-myo-inositol 4-phosphate (1-16:1, 2-18:1) [ce] + phosphate [ce]
   Genes: INP52

3925. PI 4,5-P2 phosphatase (1-16:1, 2-18:1), cell envelope (No3) (r_3197No3)
   2.52525e-05 prot_Q12271 [cytosol] + pmet_r_3197 [ce] -> 1-phosphatidyl-1D-myo-inositol 4-phosphate (1-16:1, 2-18:1) [ce] + phosphate [ce]
   Genes: INP53

3926. PI 4,5-P2 phosphatase (1-18:0, 2-18:1), cell envelope (No1) (r_3198No1)
   2.52525e-05 prot_P40559 [cytosol] + pmet_r_3198 [ce] -> 1-phosphatidyl-1D-myo-inositol 4-phosphate (1-18:0, 2-18:1) [ce] + phosphate [ce]
   Genes: INP51

3927. PI 4,5-P2 phosphatase (1-18:0, 2-18:1), cell envelope (No2) (r_3198No2)
   2.52525e-05 prot_P50942 [cytosol] + pmet_r_3198 [ce] -> 1-phosphatidyl-1D-myo-inositol 4-phosphate (1-18:0, 2-18:1) [ce] + phosphate [ce]
   Genes: INP52

3928. PI 4,5-P2 phosphatase (1-18:0, 2-18:1), cell envelope (No3) (r_3198No3)
   2.52525e-05 prot_Q12271 [cytosol] + pmet_r_3198 [ce] -> 1-phosphatidyl-1D-myo-inositol 4-phosphate (1-18:0, 2-18:1) [ce] + phosphate [ce]
   Genes: INP53

3929. PI 4,5-P2 phosphatase (1-18:1, 2-18:1), cell envelope (No1) (r_3199No1)
   2.52525e-05 prot_P40559 [cytosol] + pmet_r_3199 [ce] -> 1-phosphatidyl-1D-myo-inositol 4-phosphate (1-18:1, 2-18:1) [ce] + phosphate [ce]
   Genes: INP51

3930. PI 4,5-P2 phosphatase (1-18:1, 2-18:1), cell envelope (No2) (r_3199No2)
   2.52525e-05 prot_P50942 [cytosol] + pmet_r_3199 [ce] -> 1-phosphatidyl-1D-myo-inositol 4-phosphate (1-18:1, 2-18:1) [ce] + phosphate [ce]
   Genes: INP52

3931. PI 4,5-P2 phosphatase (1-18:1, 2-18:1), cell envelope (No3) (r_3199No3)
   2.52525e-05 prot_Q12271 [cytosol] + pmet_r_3199 [ce] -> 1-phosphatidyl-1D-myo-inositol 4-phosphate (1-18:1, 2-18:1) [ce] + phosphate [ce]
   Genes: INP53

3932. DGPP phosphatase (1-16:0, 2-16:1), vacuolar membrane (No1) (r_3224No1)
   H2O [vm] + 1,2-diacylglycerol 3-diphosphate (1-16:0, 2-16:1) [vm] + 2.87346e-06 prot_Q05521 [cytosol] -> phosphatidate (1-16:0, 2-16:1) [vm] + phosphate [vm] + H+ [vm]
   Genes: DPP1

3933. DGPP phosphatase (1-16:1, 2-16:1), vacuolar membrane (No1) (r_3225No1)
   H2O [vm] + 1,2-diacylglycerol 3-diphosphate (1-16:1, 2-16:1) [vm] + 2.87346e-06 prot_Q05521 [cytosol] -> phosphate [vm] + phosphatidate (1-16:1, 2-16:1) [vm] + H+ [vm]
   Genes: DPP1

3934. DGPP phosphatase (1-18:0, 2-16:1), vacuolar membrane (No1) (r_3226No1)
   H2O [vm] + 1,2-diacylglycerol 3-diphosphate (1-18:0, 2-16:1) [vm] + 2.87346e-06 prot_Q05521 [cytosol] -> phosphate [vm] + phosphatidate (1-18:0, 2-16:1) [vm] + H+ [vm]
   Genes: DPP1

3935. DGPP phosphatase (1-18:1, 2-16:1), vacuolar membrane (No1) (r_3227No1)
   H2O [vm] + 1,2-diacylglycerol 3-diphosphate (1-18:1, 2-16:1) [vm] + 2.87346e-06 prot_Q05521 [cytosol] -> phosphate [vm] + phosphatidate (1-18:1, 2-16:1) [vm] + H+ [vm]
   Genes: DPP1

3936. DGPP phosphatase (1-16:0, 2-18:1), vacuolar membrane (No1) (r_3228No1)
   H2O [vm] + 1,2-diacylglycerol 3-diphosphate (1-16:0, 2-18:1) [vm] + 2.87346e-06 prot_Q05521 [cytosol] -> phosphate [vm] + phosphatidate (1-16:0, 2-18:1) [vm] + H+ [vm]
   Genes: DPP1

3937. DGPP phosphatase (1-16:1, 2-18:1), vacuolar membrane (No1) (r_3229No1)
   H2O [vm] + 1,2-diacylglycerol 3-diphosphate (1-16:1, 2-18:1) [vm] + 2.87346e-06 prot_Q05521 [cytosol] -> phosphate [vm] + phosphatidate (1-16:1, 2-18:1) [vm] + H+ [vm]
   Genes: DPP1

3938. DGPP phosphatase (1-18:0, 2-18:1), vacuolar membrane (No1) (r_3230No1)
   H2O [vm] + 1,2-diacylglycerol 3-diphosphate (1-18:0, 2-18:1) [vm] + 2.87346e-06 prot_Q05521 [cytosol] -> phosphate [vm] + phosphatidate (1-18:0, 2-18:1) [vm] + H+ [vm]
   Genes: DPP1

3939. DGPP phosphatase (1-18:1, 2-18:1), vacuolar membrane (No1) (r_3231No1)
   H2O [vm] + 1,2-diacylglycerol 3-diphosphate (1-18:1, 2-18:1) [vm] + 2.87346e-06 prot_Q05521 [cytosol] -> phosphate [vm] + phosphatidate (1-18:1, 2-18:1) [vm] + H+ [vm]
   Genes: DPP1

3940. DGPP phosphatase (1-16:0, 2-16:1), Golgi membrane (No1) (r_3232No1)
   H2O [gm] + 1,2-diacylglycerol 3-diphosphate (1-16:0, 2-16:1) [gm] + 2.87346e-06 prot_Q04396 [cytosol] -> phosphatidate (1-16:0, 2-16:1) [gm] + phosphate [gm] + H+ [gm]
   Genes: LPP1

3941. DGPP phosphatase (1-16:1, 2-16:1), Golgi membrane (No1) (r_3233No1)
   H2O [gm] + 1,2-diacylglycerol 3-diphosphate (1-16:1, 2-16:1) [gm] + 2.87346e-06 prot_Q04396 [cytosol] -> phosphate [gm] + phosphatidate (1-16:1, 2-16:1) [gm] + H+ [gm]
   Genes: LPP1

3942. DGPP phosphatase (1-18:0, 2-16:1), Golgi membrane (No1) (r_3234No1)
   H2O [gm] + 1,2-diacylglycerol 3-diphosphate (1-18:0, 2-16:1) [gm] + 2.87346e-06 prot_Q04396 [cytosol] -> phosphate [gm] + phosphatidate (1-18:0, 2-16:1) [gm] + H+ [gm]
   Genes: LPP1

3943. DGPP phosphatase (1-18:1, 2-16:1), Golgi membrane (No1) (r_3235No1)
   H2O [gm] + 1,2-diacylglycerol 3-diphosphate (1-18:1, 2-16:1) [gm] + 2.87346e-06 prot_Q04396 [cytosol] -> phosphate [gm] + phosphatidate (1-18:1, 2-16:1) [gm] + H+ [gm]
   Genes: LPP1

3944. DGPP phosphatase (1-16:0, 2-18:1), Golgi membrane (No1) (r_3236No1)
   H2O [gm] + 1,2-diacylglycerol 3-diphosphate (1-16:0, 2-18:1) [gm] + 2.87346e-06 prot_Q04396 [cytosol] -> phosphate [gm] + phosphatidate (1-16:0, 2-18:1) [gm] + H+ [gm]
   Genes: LPP1

3945. DGPP phosphatase (1-16:1, 2-18:1), Golgi membrane (No1) (r_3237No1)
   H2O [gm] + 1,2-diacylglycerol 3-diphosphate (1-16:1, 2-18:1) [gm] + 2.87346e-06 prot_Q04396 [cytosol] -> phosphate [gm] + phosphatidate (1-16:1, 2-18:1) [gm] + H+ [gm]
   Genes: LPP1

3946. DGPP phosphatase (1-18:0, 2-18:1), Golgi membrane (No1) (r_3238No1)
   H2O [gm] + 1,2-diacylglycerol 3-diphosphate (1-18:0, 2-18:1) [gm] + 2.87346e-06 prot_Q04396 [cytosol] -> phosphate [gm] + phosphatidate (1-18:0, 2-18:1) [gm] + H+ [gm]
   Genes: LPP1

3947. DGPP phosphatase (1-18:1, 2-18:1), Golgi membrane (No1) (r_3239No1)
   H2O [gm] + 1,2-diacylglycerol 3-diphosphate (1-18:1, 2-18:1) [gm] + 2.87346e-06 prot_Q04396 [cytosol] -> phosphate [gm] + phosphatidate (1-18:1, 2-18:1) [gm] + H+ [gm]
   Genes: LPP1

3948. lysoPA phosphatase (16:0), vacuolar membrane (No1) (r_3244No1)
   H2O [vm] + 1-acyl-sn-glycerol 3-phosphate (16:0) [vm] + 2.87346e-06 prot_Q05521 [cytosol] -> phosphate [vm] + 1-monoglyceride (16:0) [vm]
   Genes: DPP1

3949. lysoPA phosphatase (16:1), vacuolar membrane (No1) (r_3245No1)
   H2O [vm] + 1-acyl-sn-glycerol 3-phosphate (16:1) [vm] + 2.87346e-06 prot_Q05521 [cytosol] -> phosphate [vm] + 1-monoglyceride (16:1) [vm]
   Genes: DPP1

3950. lysoPA phosphatase (18:0), vacuolar membrane (No1) (r_3246No1)
   H2O [vm] + 1-acyl-sn-glycerol 3-phosphate (18:0) [vm] + 2.87346e-06 prot_Q05521 [cytosol] -> phosphate [vm] + 1-monoglyceride (18:0) [vm]
   Genes: DPP1

3951. lysoPA phosphatase (18:1), vacuolar membrane (No1) (r_3247No1)
   H2O [vm] + 1-acyl-sn-glycerol 3-phosphate (18:1) [vm] + 2.87346e-06 prot_Q05521 [cytosol] -> phosphate [vm] + 1-monoglyceride (18:1) [vm]
   Genes: DPP1

3952. lysoPA phosphatase (16:0), Golgi membrane (No1) (r_3248No1)
   H2O [gm] + 1-acyl-sn-glycerol 3-phosphate (16:0) [gm] + 2.87346e-06 prot_Q04396 [cytosol] -> phosphate [gm] + 1-monoglyceride (16:0) [gm]
   Genes: LPP1

3953. lysoPA phosphatase (16:1), Golgi membrane (No1) (r_3249No1)
   H2O [gm] + 1-acyl-sn-glycerol 3-phosphate (16:1) [gm] + 2.87346e-06 prot_Q04396 [cytosol] -> phosphate [gm] + 1-monoglyceride (16:1) [gm]
   Genes: LPP1

3954. lysoPA phosphatase (18:0), Golgi membrane (No1) (r_3250No1)
   H2O [gm] + 1-acyl-sn-glycerol 3-phosphate (18:0) [gm] + 2.87346e-06 prot_Q04396 [cytosol] -> phosphate [gm] + 1-monoglyceride (18:0) [gm]
   Genes: LPP1

3955. lysoPA phosphatase (18:1), Golgi membrane (No1) (r_3251No1)
   H2O [gm] + 1-acyl-sn-glycerol 3-phosphate (18:1) [gm] + 2.87346e-06 prot_Q04396 [cytosol] -> phosphate [gm] + 1-monoglyceride (18:1) [gm]
   Genes: LPP1

3956. ergosteryl ester hydrolase (16:1), lipid particle (No1) (r_3252No1)
   pmet_r_3252 [lp] + 0.0793651 prot_P34163 [cytosol] -> ergosterol [lp] + H+ [lp] + palmitoleate [lp]
   Genes: TGL1

3957. ergosterol transport (reversible) (r_1759_REV)
   ergosterol [lp] -> ergosterol [cytosol]

3958. ergosterol transport (r_1759)
   ergosterol [cytosol] -> ergosterol [lp]

3959. ergosterol transport (r_1760)
   ergosterol [cytosol] -> ergosterol [ce]

3960. ergosterol transport (r_1148)
   ergosterol [ce] -> ergosterol [cytosol]
   Genes: PDR11 or AUS1

3961. ergosterol transport, cytoplasm-ER membrane (r_3552)
   ergosterol [cytosol] -> ergosterol [erm]

3962. ergosterol transport, cytoplasm-ER membrane (reversible) (r_3552_REV)
   ergosterol [erm] -> ergosterol [cytosol]

3963. ergosterol transport (reversible) (r_1147_REV)
   ergosterol [cytosol] -> ergosterol [extracellular space]
   Genes: PDR11 or AUS1

3964. ergosterol transport (r_1147)
   ergosterol [extracellular space] -> ergosterol [cytosol]
   Genes: PDR11 or AUS1

3965. ergosterol transport (reversible) (r_1758_REV)
   ergosterol [cytosol] -> ergosterol [er]

3966. ergosterol transport (r_1758)
   ergosterol [er] -> ergosterol [cytosol]

3967. ergosterol transport, ER-ER membrane (r_3939)
   ergosterol [er] -> ergosterol [erm]

3968. ergosterol transport, ER-ER membrane (reversible) (r_3939_REV)
   ergosterol [erm] -> ergosterol [er]

3969. ergosteryl ester hydrolase (16:1), lipid particle (No2) (r_3252No2)
   pmet_r_3252 [lp] + 0.0793651 prot_Q07804 [cytosol] -> ergosterol [lp] + H+ [lp] + palmitoleate [lp]
   Genes: YEH1

3970. ergosteryl ester hydrolase (18:1), lipid particle (No1) (r_3253No1)
   0.0793651 prot_P34163 [cytosol] + pmet_r_3253 [lp] -> ergosterol [lp] + H+ [lp] + oleate [lp]
   Genes: TGL1

3971. ergosteryl ester hydrolase (18:1), lipid particle (No2) (r_3253No2)
   0.0793651 prot_Q07804 [cytosol] + pmet_r_3253 [lp] -> ergosterol [lp] + H+ [lp] + oleate [lp]
   Genes: YEH1

3972. TAG lipase (1-16:0, 2-16:1, 3-16:0), lipid particle (No1) (r_3264No1)
   pmet_r_3264 [lp] + 2.25836e-05 prot_P38139 [cytosol] -> H+ [lp] + palmitate [lp] + diglyceride (1-16:0, 2-16:1) [lp]
   Genes: LDH1

3973. TAG lipase (1-16:0, 2-16:1, 3-16:0), lipid particle (No2) (r_3264No2)
   2.25836e-05 prot_P36165 [cytosol] + pmet_r_3264 [lp] -> H+ [lp] + palmitate [lp] + diglyceride (1-16:0, 2-16:1) [lp]
   Genes: TGL4

3974. TAG lipase (1-16:0, 2-16:1, 3-16:0), lipid particle (No3) (r_3264No3)
   pmet_r_3264 [lp] + 2.25836e-05 prot_P40308 [cytosol] -> H+ [lp] + palmitate [lp] + diglyceride (1-16:0, 2-16:1) [lp]
   Genes: TGL3

3975. TAG lipase (1-16:0, 2-16:1, 3-16:0), lipid particle (No4) (r_3264No4)
   2.25836e-05 prot_Q12043 [cytosol] + pmet_r_3264 [lp] -> H+ [lp] + palmitate [lp] + diglyceride (1-16:0, 2-16:1) [lp]
   Genes: TGL5

3976. TAG lipase (1-16:0, 2-16:1, 3-16:0), lipid particle (No5) (r_3264No5)
   pmet_r_3264 [lp] + 2.25836e-05 prot_P25641 [cytosol] -> H+ [lp] + palmitate [lp] + diglyceride (1-16:0, 2-16:1) [lp]
   Genes: ATG15

3977. TAG lipase (1-16:0, 2-16:1, 3-16:1), lipid particle (No1) (r_3265No1)
   2.25836e-05 prot_P38139 [cytosol] + pmet_r_3265 [lp] -> H+ [lp] + palmitoleate [lp] + diglyceride (1-16:0, 2-16:1) [lp]
   Genes: LDH1

3978. TAG lipase (1-16:0, 2-16:1, 3-16:1), lipid particle (No2) (r_3265No2)
   2.25836e-05 prot_P36165 [cytosol] + pmet_r_3265 [lp] -> H+ [lp] + palmitoleate [lp] + diglyceride (1-16:0, 2-16:1) [lp]
   Genes: TGL4

3979. TAG lipase (1-16:0, 2-16:1, 3-16:1), lipid particle (No3) (r_3265No3)
   2.25836e-05 prot_P40308 [cytosol] + pmet_r_3265 [lp] -> H+ [lp] + palmitoleate [lp] + diglyceride (1-16:0, 2-16:1) [lp]
   Genes: TGL3

3980. TAG lipase (1-16:0, 2-16:1, 3-16:1), lipid particle (No4) (r_3265No4)
   2.25836e-05 prot_Q12043 [cytosol] + pmet_r_3265 [lp] -> H+ [lp] + palmitoleate [lp] + diglyceride (1-16:0, 2-16:1) [lp]
   Genes: TGL5

3981. TAG lipase (1-16:0, 2-16:1, 3-18:0), lipid particle (No1) (r_3266No1)
   2.25836e-05 prot_P38139 [cytosol] + pmet_r_3266 [lp] -> H+ [lp] + stearate [lp] + diglyceride (1-16:0, 2-16:1) [lp]
   Genes: LDH1

3982. TAG lipase (1-16:0, 2-16:1, 3-18:0), lipid particle (No2) (r_3266No2)
   2.25836e-05 prot_P36165 [cytosol] + pmet_r_3266 [lp] -> H+ [lp] + stearate [lp] + diglyceride (1-16:0, 2-16:1) [lp]
   Genes: TGL4

3983. TAG lipase (1-16:0, 2-16:1, 3-18:0), lipid particle (No3) (r_3266No3)
   2.25836e-05 prot_P40308 [cytosol] + pmet_r_3266 [lp] -> H+ [lp] + stearate [lp] + diglyceride (1-16:0, 2-16:1) [lp]
   Genes: TGL3

3984. TAG lipase (1-16:0, 2-16:1, 3-18:0), lipid particle (No4) (r_3266No4)
   2.25836e-05 prot_Q12043 [cytosol] + pmet_r_3266 [lp] -> H+ [lp] + stearate [lp] + diglyceride (1-16:0, 2-16:1) [lp]
   Genes: TGL5

3985. TAG lipase (1-16:0, 2-16:1, 3-18:1), lipid particle (No1) (r_3267No1)
   2.25836e-05 prot_P38139 [cytosol] + pmet_r_3267 [lp] -> H+ [lp] + oleate [lp] + diglyceride (1-16:0, 2-16:1) [lp]
   Genes: LDH1

3986. TAG lipase (1-16:0, 2-16:1, 3-18:1), lipid particle (No2) (r_3267No2)
   2.25836e-05 prot_P36165 [cytosol] + pmet_r_3267 [lp] -> H+ [lp] + oleate [lp] + diglyceride (1-16:0, 2-16:1) [lp]
   Genes: TGL4

3987. TAG lipase (1-16:0, 2-16:1, 3-18:1), lipid particle (No3) (r_3267No3)
   2.25836e-05 prot_P40308 [cytosol] + pmet_r_3267 [lp] -> H+ [lp] + oleate [lp] + diglyceride (1-16:0, 2-16:1) [lp]
   Genes: TGL3

3988. TAG lipase (1-16:0, 2-16:1, 3-18:1), lipid particle (No4) (r_3267No4)
   2.25836e-05 prot_Q12043 [cytosol] + pmet_r_3267 [lp] -> H+ [lp] + oleate [lp] + diglyceride (1-16:0, 2-16:1) [lp]
   Genes: TGL5

3989. TAG lipase (1-16:1, 2-16:1, 3-16:0), lipid particle (No1) (r_3268No1)
   2.25836e-05 prot_P38139 [cytosol] + pmet_r_3268 [lp] -> H+ [lp] + palmitate [lp] + diglyceride (1-16:1, 2-16:1) [lp]
   Genes: LDH1

3990. TAG lipase (1-16:1, 2-16:1, 3-16:0), lipid particle (No2) (r_3268No2)
   2.25836e-05 prot_P36165 [cytosol] + pmet_r_3268 [lp] -> H+ [lp] + palmitate [lp] + diglyceride (1-16:1, 2-16:1) [lp]
   Genes: TGL4

3991. TAG lipase (1-16:1, 2-16:1, 3-16:0), lipid particle (No3) (r_3268No3)
   2.25836e-05 prot_P40308 [cytosol] + pmet_r_3268 [lp] -> H+ [lp] + palmitate [lp] + diglyceride (1-16:1, 2-16:1) [lp]
   Genes: TGL3

3992. TAG lipase (1-16:1, 2-16:1, 3-16:0), lipid particle (No4) (r_3268No4)
   2.25836e-05 prot_Q12043 [cytosol] + pmet_r_3268 [lp] -> H+ [lp] + palmitate [lp] + diglyceride (1-16:1, 2-16:1) [lp]
   Genes: TGL5

3993. TAG lipase (1-16:1, 2-16:1, 3-16:1), lipid particle (No1) (r_3269No1)
   2.25836e-05 prot_P38139 [cytosol] + pmet_r_3269 [lp] -> H+ [lp] + palmitoleate [lp] + diglyceride (1-16:1, 2-16:1) [lp]
   Genes: LDH1

3994. TAG lipase (1-16:1, 2-16:1, 3-16:1), lipid particle (No2) (r_3269No2)
   2.25836e-05 prot_P36165 [cytosol] + pmet_r_3269 [lp] -> H+ [lp] + palmitoleate [lp] + diglyceride (1-16:1, 2-16:1) [lp]
   Genes: TGL4

3995. TAG lipase (1-16:1, 2-16:1, 3-16:1), lipid particle (No3) (r_3269No3)
   2.25836e-05 prot_P40308 [cytosol] + pmet_r_3269 [lp] -> H+ [lp] + palmitoleate [lp] + diglyceride (1-16:1, 2-16:1) [lp]
   Genes: TGL3

3996. TAG lipase (1-16:1, 2-16:1, 3-16:1), lipid particle (No4) (r_3269No4)
   2.25836e-05 prot_Q12043 [cytosol] + pmet_r_3269 [lp] -> H+ [lp] + palmitoleate [lp] + diglyceride (1-16:1, 2-16:1) [lp]
   Genes: TGL5

3997. TAG lipase (1-16:1, 2-16:1, 3-18:0), lipid particle (No1) (r_3270No1)
   2.25836e-05 prot_P38139 [cytosol] + pmet_r_3270 [lp] -> H+ [lp] + stearate [lp] + diglyceride (1-16:1, 2-16:1) [lp]
   Genes: LDH1

3998. TAG lipase (1-16:1, 2-16:1, 3-18:0), lipid particle (No2) (r_3270No2)
   2.25836e-05 prot_P36165 [cytosol] + pmet_r_3270 [lp] -> H+ [lp] + stearate [lp] + diglyceride (1-16:1, 2-16:1) [lp]
   Genes: TGL4

3999. TAG lipase (1-16:1, 2-16:1, 3-18:0), lipid particle (No3) (r_3270No3)
   2.25836e-05 prot_P40308 [cytosol] + pmet_r_3270 [lp] -> H+ [lp] + stearate [lp] + diglyceride (1-16:1, 2-16:1) [lp]
   Genes: TGL3

4000. TAG lipase (1-16:1, 2-16:1, 3-18:0), lipid particle (No4) (r_3270No4)
   2.25836e-05 prot_Q12043 [cytosol] + pmet_r_3270 [lp] -> H+ [lp] + stearate [lp] + diglyceride (1-16:1, 2-16:1) [lp]
   Genes: TGL5

4001. TAG lipase (1-16:1, 2-16:1, 3-18:1), lipid particle (No1) (r_3271No1)
   2.25836e-05 prot_P38139 [cytosol] + pmet_r_3271 [lp] -> H+ [lp] + oleate [lp] + diglyceride (1-16:1, 2-16:1) [lp]
   Genes: LDH1

4002. TAG lipase (1-16:1, 2-16:1, 3-18:1), lipid particle (No2) (r_3271No2)
   2.25836e-05 prot_P36165 [cytosol] + pmet_r_3271 [lp] -> H+ [lp] + oleate [lp] + diglyceride (1-16:1, 2-16:1) [lp]
   Genes: TGL4

4003. TAG lipase (1-16:1, 2-16:1, 3-18:1), lipid particle (No3) (r_3271No3)
   2.25836e-05 prot_P40308 [cytosol] + pmet_r_3271 [lp] -> H+ [lp] + oleate [lp] + diglyceride (1-16:1, 2-16:1) [lp]
   Genes: TGL3

4004. TAG lipase (1-16:1, 2-16:1, 3-18:1), lipid particle (No4) (r_3271No4)
   2.25836e-05 prot_Q12043 [cytosol] + pmet_r_3271 [lp] -> H+ [lp] + oleate [lp] + diglyceride (1-16:1, 2-16:1) [lp]
   Genes: TGL5

4005. TAG lipase (1-18:0, 2-16:1, 3-16:0), lipid particle (No1) (r_3272No1)
   2.25836e-05 prot_P38139 [cytosol] + pmet_r_3272 [lp] -> H+ [lp] + palmitate [lp] + diglyceride (1-18:0, 2-16:1) [lp]
   Genes: LDH1

4006. TAG lipase (1-18:0, 2-16:1, 3-16:0), lipid particle (No2) (r_3272No2)
   2.25836e-05 prot_P36165 [cytosol] + pmet_r_3272 [lp] -> H+ [lp] + palmitate [lp] + diglyceride (1-18:0, 2-16:1) [lp]
   Genes: TGL4

4007. TAG lipase (1-18:0, 2-16:1, 3-16:0), lipid particle (No3) (r_3272No3)
   2.25836e-05 prot_P40308 [cytosol] + pmet_r_3272 [lp] -> H+ [lp] + palmitate [lp] + diglyceride (1-18:0, 2-16:1) [lp]
   Genes: TGL3

4008. TAG lipase (1-18:0, 2-16:1, 3-16:0), lipid particle (No4) (r_3272No4)
   2.25836e-05 prot_Q12043 [cytosol] + pmet_r_3272 [lp] -> H+ [lp] + palmitate [lp] + diglyceride (1-18:0, 2-16:1) [lp]
   Genes: TGL5

4009. TAG lipase (1-18:0, 2-16:1, 3-16:1), lipid particle (No1) (r_3273No1)
   2.25836e-05 prot_P38139 [cytosol] + pmet_r_3273 [lp] -> H+ [lp] + palmitoleate [lp] + diglyceride (1-18:0, 2-16:1) [lp]
   Genes: LDH1

4010. TAG lipase (1-18:0, 2-16:1, 3-16:1), lipid particle (No2) (r_3273No2)
   2.25836e-05 prot_P36165 [cytosol] + pmet_r_3273 [lp] -> H+ [lp] + palmitoleate [lp] + diglyceride (1-18:0, 2-16:1) [lp]
   Genes: TGL4

4011. TAG lipase (1-18:0, 2-16:1, 3-16:1), lipid particle (No3) (r_3273No3)
   2.25836e-05 prot_P40308 [cytosol] + pmet_r_3273 [lp] -> H+ [lp] + palmitoleate [lp] + diglyceride (1-18:0, 2-16:1) [lp]
   Genes: TGL3

4012. TAG lipase (1-18:0, 2-16:1, 3-16:1), lipid particle (No4) (r_3273No4)
   2.25836e-05 prot_Q12043 [cytosol] + pmet_r_3273 [lp] -> H+ [lp] + palmitoleate [lp] + diglyceride (1-18:0, 2-16:1) [lp]
   Genes: TGL5

4013. TAG lipase (1-18:0, 2-16:1, 3-18:0), lipid particle (No1) (r_3274No1)
   2.25836e-05 prot_P38139 [cytosol] + pmet_r_3274 [lp] -> H+ [lp] + stearate [lp] + diglyceride (1-18:0, 2-16:1) [lp]
   Genes: LDH1

4014. TAG lipase (1-18:0, 2-16:1, 3-18:0), lipid particle (No2) (r_3274No2)
   2.25836e-05 prot_P36165 [cytosol] + pmet_r_3274 [lp] -> H+ [lp] + stearate [lp] + diglyceride (1-18:0, 2-16:1) [lp]
   Genes: TGL4

4015. TAG lipase (1-18:0, 2-16:1, 3-18:0), lipid particle (No3) (r_3274No3)
   2.25836e-05 prot_P40308 [cytosol] + pmet_r_3274 [lp] -> H+ [lp] + stearate [lp] + diglyceride (1-18:0, 2-16:1) [lp]
   Genes: TGL3

4016. TAG lipase (1-18:0, 2-16:1, 3-18:0), lipid particle (No4) (r_3274No4)
   2.25836e-05 prot_Q12043 [cytosol] + pmet_r_3274 [lp] -> H+ [lp] + stearate [lp] + diglyceride (1-18:0, 2-16:1) [lp]
   Genes: TGL5

4017. TAG lipase (1-18:0, 2-16:1, 3-18:1), lipid particle (No1) (r_3275No1)
   2.25836e-05 prot_P38139 [cytosol] + pmet_r_3275 [lp] -> H+ [lp] + oleate [lp] + diglyceride (1-18:0, 2-16:1) [lp]
   Genes: LDH1

4018. TAG lipase (1-18:0, 2-16:1, 3-18:1), lipid particle (No2) (r_3275No2)
   2.25836e-05 prot_P36165 [cytosol] + pmet_r_3275 [lp] -> H+ [lp] + oleate [lp] + diglyceride (1-18:0, 2-16:1) [lp]
   Genes: TGL4

4019. TAG lipase (1-18:0, 2-16:1, 3-18:1), lipid particle (No3) (r_3275No3)
   2.25836e-05 prot_P40308 [cytosol] + pmet_r_3275 [lp] -> H+ [lp] + oleate [lp] + diglyceride (1-18:0, 2-16:1) [lp]
   Genes: TGL3

4020. TAG lipase (1-18:0, 2-16:1, 3-18:1), lipid particle (No4) (r_3275No4)
   2.25836e-05 prot_Q12043 [cytosol] + pmet_r_3275 [lp] -> H+ [lp] + oleate [lp] + diglyceride (1-18:0, 2-16:1) [lp]
   Genes: TGL5

4021. TAG lipase (1-18:1, 2-16:1, 3-16:0), lipid particle (No1) (r_3276No1)
   2.25836e-05 prot_P38139 [cytosol] + pmet_r_3276 [lp] -> H+ [lp] + palmitate [lp] + diglyceride (1-18:1, 2-16:1) [lp]
   Genes: LDH1

4022. TAG lipase (1-18:1, 2-16:1, 3-16:0), lipid particle (No2) (r_3276No2)
   2.25836e-05 prot_P36165 [cytosol] + pmet_r_3276 [lp] -> H+ [lp] + palmitate [lp] + diglyceride (1-18:1, 2-16:1) [lp]
   Genes: TGL4

4023. TAG lipase (1-18:1, 2-16:1, 3-16:0), lipid particle (No3) (r_3276No3)
   2.25836e-05 prot_P40308 [cytosol] + pmet_r_3276 [lp] -> H+ [lp] + palmitate [lp] + diglyceride (1-18:1, 2-16:1) [lp]
   Genes: TGL3

4024. TAG lipase (1-18:1, 2-16:1, 3-16:0), lipid particle (No4) (r_3276No4)
   2.25836e-05 prot_Q12043 [cytosol] + pmet_r_3276 [lp] -> H+ [lp] + palmitate [lp] + diglyceride (1-18:1, 2-16:1) [lp]
   Genes: TGL5

4025. TAG lipase (1-18:1, 2-16:1, 3-16:1), lipid particle (No1) (r_3277No1)
   2.25836e-05 prot_P38139 [cytosol] + pmet_r_3277 [lp] -> H+ [lp] + palmitoleate [lp] + diglyceride (1-18:1, 2-16:1) [lp]
   Genes: LDH1

4026. TAG lipase (1-18:1, 2-16:1, 3-16:1), lipid particle (No2) (r_3277No2)
   2.25836e-05 prot_P36165 [cytosol] + pmet_r_3277 [lp] -> H+ [lp] + palmitoleate [lp] + diglyceride (1-18:1, 2-16:1) [lp]
   Genes: TGL4

4027. TAG lipase (1-18:1, 2-16:1, 3-16:1), lipid particle (No3) (r_3277No3)
   2.25836e-05 prot_P40308 [cytosol] + pmet_r_3277 [lp] -> H+ [lp] + palmitoleate [lp] + diglyceride (1-18:1, 2-16:1) [lp]
   Genes: TGL3

4028. TAG lipase (1-18:1, 2-16:1, 3-16:1), lipid particle (No4) (r_3277No4)
   2.25836e-05 prot_Q12043 [cytosol] + pmet_r_3277 [lp] -> H+ [lp] + palmitoleate [lp] + diglyceride (1-18:1, 2-16:1) [lp]
   Genes: TGL5

4029. TAG lipase (1-18:1, 2-16:1, 3-18:0), lipid particle (No1) (r_3278No1)
   2.25836e-05 prot_P38139 [cytosol] + pmet_r_3278 [lp] -> H+ [lp] + stearate [lp] + diglyceride (1-18:1, 2-16:1) [lp]
   Genes: LDH1

4030. TAG lipase (1-18:1, 2-16:1, 3-18:0), lipid particle (No2) (r_3278No2)
   2.25836e-05 prot_P36165 [cytosol] + pmet_r_3278 [lp] -> H+ [lp] + stearate [lp] + diglyceride (1-18:1, 2-16:1) [lp]
   Genes: TGL4

4031. TAG lipase (1-18:1, 2-16:1, 3-18:0), lipid particle (No3) (r_3278No3)
   2.25836e-05 prot_P40308 [cytosol] + pmet_r_3278 [lp] -> H+ [lp] + stearate [lp] + diglyceride (1-18:1, 2-16:1) [lp]
   Genes: TGL3

4032. TAG lipase (1-18:1, 2-16:1, 3-18:0), lipid particle (No4) (r_3278No4)
   2.25836e-05 prot_Q12043 [cytosol] + pmet_r_3278 [lp] -> H+ [lp] + stearate [lp] + diglyceride (1-18:1, 2-16:1) [lp]
   Genes: TGL5

4033. TAG lipase (1-18:1, 2-16:1, 3-18:1), lipid particle (No1) (r_3279No1)
   2.25836e-05 prot_P38139 [cytosol] + pmet_r_3279 [lp] -> H+ [lp] + oleate [lp] + diglyceride (1-18:1, 2-16:1) [lp]
   Genes: LDH1

4034. TAG lipase (1-18:1, 2-16:1, 3-18:1), lipid particle (No2) (r_3279No2)
   2.25836e-05 prot_P36165 [cytosol] + pmet_r_3279 [lp] -> H+ [lp] + oleate [lp] + diglyceride (1-18:1, 2-16:1) [lp]
   Genes: TGL4

4035. TAG lipase (1-18:1, 2-16:1, 3-18:1), lipid particle (No3) (r_3279No3)
   2.25836e-05 prot_P40308 [cytosol] + pmet_r_3279 [lp] -> H+ [lp] + oleate [lp] + diglyceride (1-18:1, 2-16:1) [lp]
   Genes: TGL3

4036. TAG lipase (1-18:1, 2-16:1, 3-18:1), lipid particle (No4) (r_3279No4)
   2.25836e-05 prot_Q12043 [cytosol] + pmet_r_3279 [lp] -> H+ [lp] + oleate [lp] + diglyceride (1-18:1, 2-16:1) [lp]
   Genes: TGL5

4037. TAG lipase (1-16:0, 2-18:1, 3-16:0), lipid particle (No1) (r_3280No1)
   2.25836e-05 prot_P38139 [cytosol] + pmet_r_3280 [lp] -> H+ [lp] + palmitate [lp] + diglyceride (1-16:0, 2-18:1) [lp]
   Genes: LDH1

4038. TAG lipase (1-16:0, 2-18:1, 3-16:0), lipid particle (No2) (r_3280No2)
   2.25836e-05 prot_P36165 [cytosol] + pmet_r_3280 [lp] -> H+ [lp] + palmitate [lp] + diglyceride (1-16:0, 2-18:1) [lp]
   Genes: TGL4

4039. TAG lipase (1-16:0, 2-18:1, 3-16:0), lipid particle (No3) (r_3280No3)
   2.25836e-05 prot_P40308 [cytosol] + pmet_r_3280 [lp] -> H+ [lp] + palmitate [lp] + diglyceride (1-16:0, 2-18:1) [lp]
   Genes: TGL3

4040. TAG lipase (1-16:0, 2-18:1, 3-16:0), lipid particle (No4) (r_3280No4)
   2.25836e-05 prot_Q12043 [cytosol] + pmet_r_3280 [lp] -> H+ [lp] + palmitate [lp] + diglyceride (1-16:0, 2-18:1) [lp]
   Genes: TGL5

4041. TAG lipase (1-16:0, 2-18:1, 3-16:1), lipid particle (No1) (r_3281No1)
   2.25836e-05 prot_P38139 [cytosol] + pmet_r_3281 [lp] -> H+ [lp] + palmitoleate [lp] + diglyceride (1-16:0, 2-18:1) [lp]
   Genes: LDH1

4042. TAG lipase (1-16:0, 2-18:1, 3-16:1), lipid particle (No2) (r_3281No2)
   2.25836e-05 prot_P36165 [cytosol] + pmet_r_3281 [lp] -> H+ [lp] + palmitoleate [lp] + diglyceride (1-16:0, 2-18:1) [lp]
   Genes: TGL4

4043. TAG lipase (1-16:0, 2-18:1, 3-16:1), lipid particle (No3) (r_3281No3)
   2.25836e-05 prot_P40308 [cytosol] + pmet_r_3281 [lp] -> H+ [lp] + palmitoleate [lp] + diglyceride (1-16:0, 2-18:1) [lp]
   Genes: TGL3

4044. TAG lipase (1-16:0, 2-18:1, 3-16:1), lipid particle (No4) (r_3281No4)
   2.25836e-05 prot_Q12043 [cytosol] + pmet_r_3281 [lp] -> H+ [lp] + palmitoleate [lp] + diglyceride (1-16:0, 2-18:1) [lp]
   Genes: TGL5

4045. TAG lipase (1-16:0, 2-18:1, 3-18:0), lipid particle (No1) (r_3282No1)
   2.25836e-05 prot_P38139 [cytosol] + pmet_r_3282 [lp] -> H+ [lp] + stearate [lp] + diglyceride (1-16:0, 2-18:1) [lp]
   Genes: LDH1

4046. TAG lipase (1-16:0, 2-18:1, 3-18:0), lipid particle (No2) (r_3282No2)
   2.25836e-05 prot_P36165 [cytosol] + pmet_r_3282 [lp] -> H+ [lp] + stearate [lp] + diglyceride (1-16:0, 2-18:1) [lp]
   Genes: TGL4

4047. TAG lipase (1-16:0, 2-18:1, 3-18:0), lipid particle (No3) (r_3282No3)
   2.25836e-05 prot_P40308 [cytosol] + pmet_r_3282 [lp] -> H+ [lp] + stearate [lp] + diglyceride (1-16:0, 2-18:1) [lp]
   Genes: TGL3

4048. TAG lipase (1-16:0, 2-18:1, 3-18:0), lipid particle (No4) (r_3282No4)
   2.25836e-05 prot_Q12043 [cytosol] + pmet_r_3282 [lp] -> H+ [lp] + stearate [lp] + diglyceride (1-16:0, 2-18:1) [lp]
   Genes: TGL5

4049. TAG lipase (1-16:0, 2-18:1, 3-18:1), lipid particle (No1) (r_3283No1)
   2.25836e-05 prot_P38139 [cytosol] + pmet_r_3283 [lp] -> H+ [lp] + oleate [lp] + diglyceride (1-16:0, 2-18:1) [lp]
   Genes: LDH1

4050. TAG lipase (1-16:0, 2-18:1, 3-18:1), lipid particle (No2) (r_3283No2)
   2.25836e-05 prot_P36165 [cytosol] + pmet_r_3283 [lp] -> H+ [lp] + oleate [lp] + diglyceride (1-16:0, 2-18:1) [lp]
   Genes: TGL4

4051. TAG lipase (1-16:0, 2-18:1, 3-18:1), lipid particle (No3) (r_3283No3)
   2.25836e-05 prot_P40308 [cytosol] + pmet_r_3283 [lp] -> H+ [lp] + oleate [lp] + diglyceride (1-16:0, 2-18:1) [lp]
   Genes: TGL3

4052. TAG lipase (1-16:0, 2-18:1, 3-18:1), lipid particle (No4) (r_3283No4)
   2.25836e-05 prot_Q12043 [cytosol] + pmet_r_3283 [lp] -> H+ [lp] + oleate [lp] + diglyceride (1-16:0, 2-18:1) [lp]
   Genes: TGL5

4053. TAG lipase (1-16:1, 2-18:1, 3-16:0), lipid particle (No1) (r_3284No1)
   2.25836e-05 prot_P38139 [cytosol] + pmet_r_3284 [lp] -> H+ [lp] + palmitate [lp] + diglyceride (1-16:1, 2-18:1) [lp]
   Genes: LDH1

4054. TAG lipase (1-16:1, 2-18:1, 3-16:0), lipid particle (No2) (r_3284No2)
   2.25836e-05 prot_P36165 [cytosol] + pmet_r_3284 [lp] -> H+ [lp] + palmitate [lp] + diglyceride (1-16:1, 2-18:1) [lp]
   Genes: TGL4

4055. TAG lipase (1-16:1, 2-18:1, 3-16:0), lipid particle (No3) (r_3284No3)
   2.25836e-05 prot_P40308 [cytosol] + pmet_r_3284 [lp] -> H+ [lp] + palmitate [lp] + diglyceride (1-16:1, 2-18:1) [lp]
   Genes: TGL3

4056. TAG lipase (1-16:1, 2-18:1, 3-16:0), lipid particle (No4) (r_3284No4)
   2.25836e-05 prot_Q12043 [cytosol] + pmet_r_3284 [lp] -> H+ [lp] + palmitate [lp] + diglyceride (1-16:1, 2-18:1) [lp]
   Genes: TGL5

4057. TAG lipase (1-16:1, 2-18:1, 3-16:1), lipid particle (No1) (r_3285No1)
   2.25836e-05 prot_P38139 [cytosol] + pmet_r_3285 [lp] -> H+ [lp] + palmitoleate [lp] + diglyceride (1-16:1, 2-18:1) [lp]
   Genes: LDH1

4058. TAG lipase (1-16:1, 2-18:1, 3-16:1), lipid particle (No2) (r_3285No2)
   2.25836e-05 prot_P36165 [cytosol] + pmet_r_3285 [lp] -> H+ [lp] + palmitoleate [lp] + diglyceride (1-16:1, 2-18:1) [lp]
   Genes: TGL4

4059. TAG lipase (1-16:1, 2-18:1, 3-16:1), lipid particle (No3) (r_3285No3)
   2.25836e-05 prot_P40308 [cytosol] + pmet_r_3285 [lp] -> H+ [lp] + palmitoleate [lp] + diglyceride (1-16:1, 2-18:1) [lp]
   Genes: TGL3

4060. TAG lipase (1-16:1, 2-18:1, 3-16:1), lipid particle (No4) (r_3285No4)
   2.25836e-05 prot_Q12043 [cytosol] + pmet_r_3285 [lp] -> H+ [lp] + palmitoleate [lp] + diglyceride (1-16:1, 2-18:1) [lp]
   Genes: TGL5

4061. TAG lipase (1-16:1, 2-18:1, 3-18:0), lipid particle (No1) (r_3286No1)
   2.25836e-05 prot_P38139 [cytosol] + pmet_r_3286 [lp] -> H+ [lp] + stearate [lp] + diglyceride (1-16:1, 2-18:1) [lp]
   Genes: LDH1

4062. TAG lipase (1-16:1, 2-18:1, 3-18:0), lipid particle (No2) (r_3286No2)
   2.25836e-05 prot_P36165 [cytosol] + pmet_r_3286 [lp] -> H+ [lp] + stearate [lp] + diglyceride (1-16:1, 2-18:1) [lp]
   Genes: TGL4

4063. TAG lipase (1-16:1, 2-18:1, 3-18:0), lipid particle (No3) (r_3286No3)
   2.25836e-05 prot_P40308 [cytosol] + pmet_r_3286 [lp] -> H+ [lp] + stearate [lp] + diglyceride (1-16:1, 2-18:1) [lp]
   Genes: TGL3

4064. TAG lipase (1-16:1, 2-18:1, 3-18:0), lipid particle (No4) (r_3286No4)
   2.25836e-05 prot_Q12043 [cytosol] + pmet_r_3286 [lp] -> H+ [lp] + stearate [lp] + diglyceride (1-16:1, 2-18:1) [lp]
   Genes: TGL5

4065. TAG lipase (1-16:1, 2-18:1, 3-18:1), lipid particle (No1) (r_3287No1)
   2.25836e-05 prot_P38139 [cytosol] + pmet_r_3287 [lp] -> H+ [lp] + oleate [lp] + diglyceride (1-16:1, 2-18:1) [lp]
   Genes: LDH1

4066. TAG lipase (1-16:1, 2-18:1, 3-18:1), lipid particle (No2) (r_3287No2)
   2.25836e-05 prot_P36165 [cytosol] + pmet_r_3287 [lp] -> H+ [lp] + oleate [lp] + diglyceride (1-16:1, 2-18:1) [lp]
   Genes: TGL4

4067. TAG lipase (1-16:1, 2-18:1, 3-18:1), lipid particle (No3) (r_3287No3)
   2.25836e-05 prot_P40308 [cytosol] + pmet_r_3287 [lp] -> H+ [lp] + oleate [lp] + diglyceride (1-16:1, 2-18:1) [lp]
   Genes: TGL3

4068. TAG lipase (1-16:1, 2-18:1, 3-18:1), lipid particle (No4) (r_3287No4)
   2.25836e-05 prot_Q12043 [cytosol] + pmet_r_3287 [lp] -> H+ [lp] + oleate [lp] + diglyceride (1-16:1, 2-18:1) [lp]
   Genes: TGL5

4069. TAG lipase (1-18:0, 2-18:1, 3-16:0), lipid particle (No1) (r_3288No1)
   2.25836e-05 prot_P38139 [cytosol] + pmet_r_3288 [lp] -> H+ [lp] + palmitate [lp] + diglyceride (1-18:0, 2-18:1) [lp]
   Genes: LDH1